One subsystem of bin29.mdl (vicru93/Community-scale-metabolic-modelling-in-AD), a genome-scale metabolic model of an organism or community that the file does not name: 11 reactions and 10 genes.
The model file names no subsystems; reactions are grouped by the subsystem or pathway that their identifiers have in BiGG, VMH, KEGG or MetaCyc, so a group may be only a fragment of its pathway.

- 3-Isopropylmalate <-> H2O + 2-Isopropylmaleate in the cytosol. 3-Isopropylmalate hydro-lyase (EC 4.2.1.33), encoded by bin29_SPAdes_re-assembly_contigs.fa_assembly.RAST.CDS.264_mRNA and bin29_SPAdes_re-assembly_contigs.fa_assembly.RAST.CDS.265_mRNA and bin29_SPAdes_re-assembly_contigs.fa_assembly.RAST.CDS.264 and bin29_SPAdes_re-assembly_contigs.fa_assembly.RAST.CDS.265.
- 2-Isopropylmalate <-> H2O + 2-Isopropylmaleate in the cytosol. 2-Isopropylmalate hydro-lyase (EC 4.2.1.33), encoded by (bin29_SPAdes_re-assembly_contigs.fa_assembly.RAST.CDS.264_mRNA and bin29_SPAdes_re-assembly_contigs.fa_assembly.RAST.CDS.264) or (bin29_SPAdes_re-assembly_contigs.fa_assembly.RAST.CDS.265_mRNA and bin29_SPAdes_re-assembly_contigs.fa_assembly.RAST.CDS.265).
- NAD + 3-Isopropylmalate <-> NADH + H+ + 2-isopropyl-3-oxosuccinate in the cytosol. 3-Isopropylmalate:NAD+ oxidoreductase (EC 1.1.1.85), encoded by bin29_SPAdes_re-assembly_contigs.fa_assembly.RAST.CDS.263 and bin29_SPAdes_re-assembly_contigs.fa_assembly.RAST.CDS.263_mRNA.
- H+ + 2-isopropyl-3-oxosuccinate -> CO2 + 4MOP in the cytosol. 2-Oxo-4-methyl-3-carboxypentanoate decarboxylation, no gene assigned.
- NADH + CO2 + 2-Oxobutyrate <-> NAD + D-erythro-3-Methylmalate in the cytosol. (2R,3S)-3-methylmalate:NAD+ oxidoreductase (EC 1.1.1.85), encoded by bin29_SPAdes_re-assembly_contigs.fa_assembly.RAST.CDS.263 and bin29_SPAdes_re-assembly_contigs.fa_assembly.RAST.CDS.263_mRNA.
- Pyruvate + H+ + 2-Oxobutyrate -> CO2 + 2-Aceto-2-hydroxybutanoate in the cytosol. pyruvate:2-oxobutanoate acetaldehydetransferase (decarboxylating) (EC 2.2.1.6), encoded by bin29_SPAdes_re-assembly_contigs.fa_assembly.RAST.CDS.1543 and bin29_SPAdes_re-assembly_contigs.fa_assembly.RAST.CDS.628_mRNA and bin29_SPAdes_re-assembly_contigs.fa_assembly.RAST.CDS.1543_mRNA and bin29_SPAdes_re-assembly_contigs.fa_assembly.RAST.CDS.628.
- 2-Aceto-2-hydroxybutanoate -> (R)-3-Hydroxy-3-methyl-2-oxopentanoate in the cytosol. (S)-2-Aceto-2-hydroxybutanoate:NADP+ oxidoreductase (isomerizing) (EC 5.4.99.3, 1.1.1.86), no gene assigned.
- NADPH + H+ + (R)-3-Hydroxy-3-methyl-2-oxopentanoate -> 2,3-Dihydroxy-3-methylvalerate + NADP in the cytosol. (R)-2,3-Dihydroxy-3-methylpentanoate:NADP+ oxidoreductase (isomerizing) (EC 1.1.1.86), no gene assigned.
- 2,3-Dihydroxy-3-methylvalerate -> H2O + 3MOP in the cytosol. (R)-2,3-Dihydroxy-3-methylpentanoate hydro-lyase (EC 4.2.1.9), no gene assigned.
- 2 Pyruvate + H+ -> CO2 + (2S)-2-hydroxy-2-methyl-3-oxobutanoate in the cytosol. pyruvate:pyruvate acetaldehydetransferase (decarboxylating) (EC 4.1.3.18, 2.2.1.6), encoded by bin29_SPAdes_re-assembly_contigs.fa_assembly.RAST.CDS.1543 and bin29_SPAdes_re-assembly_contigs.fa_assembly.RAST.CDS.628_mRNA and bin29_SPAdes_re-assembly_contigs.fa_assembly.RAST.CDS.1543_mRNA and bin29_SPAdes_re-assembly_contigs.fa_assembly.RAST.CDS.628.
- H2O + Acetyl-CoA + 3-Methyl-2-oxobutanoate -> CoA + H+ + 2-Isopropylmalate in the cytosol. acetyl-CoA:3-methyl-2-oxobutanoate C-acetyltransferase (thioester-hydrolysing, carboxymethyl-forming) (EC 4.1.3.12, 2.3.3.13), no gene assigned.

Genes: bin29_SPAdes_re-assembly_contigs.fa_assembly.RAST.CDS.264_mRNA, bin29_SPAdes_re-assembly_contigs.fa_assembly.RAST.CDS.265_mRNA, bin29_SPAdes_re-assembly_contigs.fa_assembly.RAST.CDS.264, bin29_SPAdes_re-assembly_contigs.fa_assembly.RAST.CDS.265, bin29_SPAdes_re-assembly_contigs.fa_assembly.RAST.CDS.263, bin29_SPAdes_re-assembly_contigs.fa_assembly.RAST.CDS.263_mRNA, bin29_SPAdes_re-assembly_contigs.fa_assembly.RAST.CDS.1543, bin29_SPAdes_re-assembly_contigs.fa_assembly.RAST.CDS.628_mRNA, bin29_SPAdes_re-assembly_contigs.fa_assembly.RAST.CDS.1543_mRNA, bin29_SPAdes_re-assembly_contigs.fa_assembly.RAST.CDS.628

Subsystem: Valine, leucine and isoleucine biosynthesis